One subsystem of Path2Models BMID000000140989, a genome-scale metabolic model of Salmonella bongori (strain ATCC 43975 / DSM 13772 / NCTC 12419): 13 reactions and 15 genes.
The model assigns no subsystems; reactions are grouped by the KEGG pathway of their KEGG reaction, so a group may be only a fragment of its pathway. Arrows are two-way because the pipeline did not curate directions.

- H(+) + ATP + flavin mononucleotide <=> diphosphate(3-) + FAD in the intracellular. ATP:FMN adenylyltransferase (EC 2.7.7.2), encoded by ribF or MetaCyc_GJAH_43_MONOMER.
- 3 H2O + GTP <=> 2 H(+) + diphosphate(3-) + formate + 2,5-diamino-4-hydroxy-6-(5-phosphonatoribosylamino)pyrimidine(3-) in the intracellular. GTP 7,8-8,9-dihydrolase (diphosphate-forming) (EC 3.5.4.25), encoded by ribA or MetaCyc_GJAH_1584_MONOMER.
- H(+) + H2O + 2,5-diamino-4-hydroxy-6-(5-phosphonatoribosylamino)pyrimidine(3-) <=> NH4(+) + 5-amino-6-(5-phospho-D-ribosylamino)uracil in the intracellular. 2,5-Diamino-6-hydroxy-4-(5-phosphoribosylamino)-pyrimidine 2-aminohydrolase (EC 3.5.4.26), encoded by ribD or MetaCyc_GJAH_377_MONOMER.
- H(+) + 5-amino-6-(5-phospho-D-ribosylamino)uracil + NADPH <=> 5-amino-6-(5-phospho-D-ribitylamino)uracil + NADP(+) in the intracellular. 5-amino-6-(5-phosphoribitylamino)uracil:NADP+ 1'-oxidoreductase (EC 1.1.1.193), encoded by ribD or MetaCyc_GJAH_377_MONOMER.
- 5-amino-6-(D-ribitylamino)uracil + phosphate <=> 5-amino-6-(5-phospho-D-ribitylamino)uracil + H2O in the intracellular. R07280 (EC 3.1.3.-), no gene assigned.
- 2 H(+) + flavin mononucleotide + NADPH <=> FMNH2 + NADP(+) in the intracellular. FMNH2:NADP+ oxidoreductase (EC 1.5.1.-, 1.5.1.29, 1.5.1.38, 1.5.1.39), encoded by fre or MetaCyc_GJAH_3544_MONOMER.
- 2 H(+) + NADH(2-) + flavin mononucleotide <=> FMNH2 + NAD(+) in the intracellular. FMNH2:NAD+ oxidoreductase (EC 1.5.1.-, 1.5.1.29, 1.5.1.39, 1.5.1.41, 1.5.1.42), encoded by fre.
- H(+) + 1-deoxy-L-glycero-tetrulose 4-phosphate + formate <=> D-ribulose 5-phosphate(2-) in the intracellular. D-ribulose 5-phosphate formate-lyase (L-3,4-dihydroxybutan-2-one 4-phosphate-forming) (EC 4.1.99.12), encoded by ribB or MetaCyc_GJAH_2804_MONOMER.
- H2O + flavin mononucleotide <=> riboflavin + phosphate in the intracellular. riboflavin-5-phosphate phosphohydrolase (acid optimum) (EC 3.1.3.-, 3.1.3.2), encoded by aphA.
- H(+) + flavin mononucleotide + ADP <=> riboflavin + ATP in the intracellular. ATP:riboflavin 5'-phosphotransferase (EC 2.7.1.26), encoded by ribF or MetaCyc_GJAH_43_MONOMER.
- H(+) + riboflavin + 5-amino-6-(D-ribitylamino)uracil <=> H(+) + 2 6,7-dimethyl-8-(1-D-ribityl)lumazine in the intracellular. 6,7-Dimethyl-8-(1-D-ribityl)lumazine:6,7-dimethyl-8-(1-D-ribityl)lumazine 2,3-butanediyltransferase (EC 2.5.1.9), encoded by SBG_RS06495 or MetaCyc_GJAH_1269_MONOMER.
- H(+) + 6,7-dimethyl-8-(1-D-ribityl)lumazine + 2 H2O + phosphate <=> H(+) + 1-deoxy-L-glycero-tetrulose 4-phosphate + 5-amino-6-(D-ribitylamino)uracil in the intracellular. 5-amino-6-(D-ribitylamino)uracil butanedionetransferase (EC 2.5.1.78, 2.5.1.9), encoded by ribH or MetaCyc_GJAH_378_MONOMER.
- H(+) + CDP + flavin mononucleotide <=> riboflavin + CTP(3-) in the intracellular. CTP:riboflavin 5'-phosphotransferase (EC 2.7.1.161), encoded by ribF.

Subsystem: Riboflavin metabolism